Path2Models BMID000000140386: Toluene degradation
Organism: Deinococcus deserti (strain VCD115 / DSM 17065 / LMG 22923)
3 reactions and 7 genes.
The model assigns no subsystems; reactions are grouped by the KEGG pathway of their KEGG reaction, so a group may be only a fragment of its pathway. Arrows are two-way because the pipeline did not curate directions.

reaction | equation | compartment | EC | gene rule | PMID
toluene,NADH:oxygen oxidoreductase (1,2-hydroxylating) | H(+) + NADH(2-) + dioxygen + toluene <=> toluene-cis-1,2-dihydrodiol + NAD(+) | intracellular | 1.14.12.11 | Deide_16700 | -
R05599 | H2O + (E)-2-benzylidenesuccinyl-CoA(5-) <=> 2-carboxymethyl-3-hydroxyphenylpropionyl-CoA | intracellular | 4.2.1.- | MetaCyc_GHOM_215_MONOMER or MetaCyc_GHOM_483_MONOMER or MetaCyc_GHOM_517_MONOMER or MetaCyc_GHOM_820_MONOMER or MetaCyc_GHOM_2290_MONOMER | -
R09226 | H2O + 4-methyl-3-oxoadipate-enol-lactone <=> H(+) + 4-methyl-3-oxoadipate | intracellular | 3.1.1.-, 3.1.1.24 | MetaCyc_GHOM_3195_MONOMER | -